Nucleotides in an organism or community that the file does not name
Subsystem of SRR9222049.asm1 (Gibbons-Lab/2021_microbiome_course_data), a genome-scale metabolic model of an organism or community that the file does not name. It holds 4 reactions and 2 genes.
The model file names no subsystems; reactions are grouped by the subsystem or pathway that their identifiers have in BiGG, VMH, KEGG or MetaCyc, so a group may be only a fragment of its pathway.

1. Adenylate kinase (d form) (ADKd)
   DAMP + DATP ⇌ 2 DADP  (cytosol)
   Genes: k141_12_8

2. Adenylate kinase (CPK1)
   CMP + CTP ⇌ 2 CDP  (cytosol)
   Genes: k141_12_8

3. Adenylate kinase (CYTK2_1)
   CTP + DCMP ⇌ CDP + DCDP  (cytosol)
   Genes: k141_12_8

4. Sulfate adenylyltransferase (SADT), EC 2.7.7.4
   ATP + H+ + Sulfate → Adenosine 5'-phosphosulfate + Diphosphate  (cytosol)
   Genes: k141_44_12